blankName (QuantitativeBiology/ai-hackathon-humangem): Cholesterol biosynthesis 3 (Kandustch-Russell pathway)
Organism: Homo sapiens
16 reactions and 9 genes.

1. lanosterol delta24-reductase, EC 1.3.1.72
   H+ + lanosterol + NADPH => 24,25-dihydrolanosterol + NADP+  (cytosol)
   Genes: DHCR24
   Rhea 33920, 33919; KEGG R03689

2. MAR01536, EC 1.14.13.70
   24,25-dihydrolanosterol + H+ + NADPH + O2 => 4,4-dimethyl-14alpha-hydroxymethyl-5alpha-cholesta-8-en-3beta-ol + H2O + NADP+  (cytosol)
   Genes: CYP51A1

3. MAR01538, EC 1.14.13.70
   4,4-dimethyl-14alpha-hydroxymethyl-5alpha-cholesta-8-en-3beta-ol + H+ + NADPH + O2 => 4,4-dimethyl-14alpha-formyl-5alpha-cholesta-8-en-3beta-ol + 2 H2O + NADP+  (cytosol)
   Genes: CYP51A1

4. MAR01539, EC 1.14.13.70
   4,4-dimethyl-14alpha-formyl-5alpha-cholesta-8-en-3beta-ol + NADPH + O2 => 4,4-dimethyl-5alpha-cholesta-8,14-dien-3-beta-ol + formate + H2O + NADP+  (cytosol)
   Genes: CYP51A1

5. MAR01540, EC 1.3.1.70
   4,4-dimethyl-5alpha-cholesta-8,14-dien-3-beta-ol + H+ + NADPH => 4,4-dimethyl-5alpha-cholesta-8-en-3-beta-ol + NADP+  (cytosol)
   Genes: LBR or TM7SF2
   Evidence: PMID 11111101
   KEGG R07499

6. MAR01543, EC 1.14.13.72
   4,4-dimethyl-5alpha-cholesta-8-en-3-beta-ol + H+ + NADPH + O2 => 4alpha-hydroxymethyl-4beta-methyl-5alpha-cholesta-8-en-3beta-ol + H2O + NADP+  (cytosol)
   Genes: MSMO1 or FAXDC2

7. MAR01544, EC 1.14.13.72
   4alpha-hydroxymethyl-4beta-methyl-5alpha-cholesta-8-en-3beta-ol + H+ + NADPH + O2 => 4alpha-formyl-4beta-methyl-5alpha-cholesta-8-en-3beta-ol + 2 H2O + NADP+  (cytosol)
   Genes: MSMO1 or FAXDC2

8. MAR01545, EC 1.14.13.72
   4alpha-formyl-4beta-methyl-5alpha-cholesta-8-en-3beta-ol + H+ + NADPH + O2 => 4alpha-carboxy-4beta-methyl-5alpha-cholesta-8-en-3beta-ol + H2O + NADP+  (cytosol)
   Genes: MSMO1 or FAXDC2

9. MAR01546, EC 1.1.1.170
   4alpha-carboxy-4beta-methyl-5alpha-cholesta-8-en-3beta-ol + NADP+ => 4alpha-methyl-5alpha-cholesta-8-en-3-one + CO2 + H+ + NADPH  (cytosol)
   Genes: NSDHL

10. MAR01547, EC 1.1.1.270
   4alpha-methyl-5alpha-cholesta-8-en-3-one + H+ + NADPH => 4alpha-methyl-cholesta-8-enol + NADP+  (cytosol)
   Genes: HSD17B7

11. MAR01548, EC 1.14.13.72
   4alpha-methyl-cholesta-8-enol + H+ + NADPH + O2 => 4alpha-hydroxymethyl-5alpha-cholesta-8-en-3beta-ol + H2O + NADP+  (cytosol)
   Genes: MSMO1 or FAXDC2

12. MAR01549, EC 1.14.13.72
   4alpha-hydroxymethyl-5alpha-cholesta-8-en-3beta-ol + H+ + NADPH + O2 => 4alpha-formyl-5alpha-cholesta-8-en-3beta-ol + 2 H2O + NADP+  (cytosol)
   Genes: MSMO1 or FAXDC2

13. MAR01550, EC 1.14.13.72
   4alpha-formyl-5alpha-cholesta-8-en-3beta-ol + H+ + NADPH + O2 => 4alpha-carboxy-5alpha-cholesta-8-en-3beta-ol + H2O + NADP+  (cytosol)
   Genes: MSMO1 or FAXDC2

14. MAR01551, EC 1.1.1.170
   4alpha-carboxy-5alpha-cholesta-8-en-3beta-ol + NADP+ => 5alpha-cholesta-8-en-3-one + CO2 + H+ + NADPH  (cytosol)
   Genes: NSDHL

15. MAR01552, EC 1.1.1.270
   5alpha-cholesta-8-en-3-one + H+ + NADPH => cholestenol + NADP+  (cytosol)
   Genes: HSD17B7

16. 5alpha-Cholest-7-en-3beta-ol delta7-delta8-isomerase, EC 5.3.3.5
   cholestenol => lathosterol  (cytosol)
   Genes: EBP
   Evidence: PMID 11111101, 12133002, 4475632, 5810070
   Rhea 15281; KEGG R03353; MetaNetX MNXR108113, MNXR96687

Genes: DHCR24, CYP51A1, LBR, TM7SF2, MSMO1, FAXDC2, NSDHL, HSD17B7, EBP